One subsystem of LF82 (PaulineGHG/aucomana), a genome-scale metabolic model of an organism or community that the file does not name: 5 reactions and 7 genes.

reaction | equation | compartment | EC | gene rule | PMID
Arabinose 5-phosphate isomerase | aldehydo-D-arabinose 5-phosphate ⇌ D-ribulose 5-phosphate | cytosol | - | (LF82_1153) or (LF82_0961) | -
RXN-16804 | aldehydo-D-arabinose 5-phosphate ⇌ D-arabinofuranose 5-phosphate | cytosol | - | - | -
2-dehydro-3-deoxyphosphooctonate aldolase | D-arabinofuranose 5-phosphate + phosphoenolpyruvate + H2O → 3-deoxy-D-manno-octulosonate 8-phosphate + phosphate | cytosol | - | (LF82_0546) or (LF82_1150) | -
3-deoxy-D-manno-octulosonate 8-phosphate phosphatase | 3-deoxy-D-manno-octulosonate 8-phosphate + H2O → 3-deoxy-α-D-manno-2-octulosonate + phosphate | cytosol | - | LF82_1152 | -
3-deoxy-manno-octulosonate cytidylyltransferase | 3-deoxy-α-D-manno-2-octulosonate + CTP → CMP-3-deoxy-β-D-manno-octulosonate + diphosphate | cytosol | - | (LF82_1151) or (LF82_464) | -

Genes: LF82_1151, LF82_464, LF82_1153, LF82_0961, LF82_1152, LF82_0546, LF82_1150

Subsystem: CMP-3-deoxy-D-manno-octulosonate biosynthesis